One subsystem of SRR9222392.asm1 (Gibbons-Lab/2021_microbiome_course_data), a genome-scale metabolic model of an organism or community that the file does not name: 3 reactions and 5 genes.
The model file names no subsystems; reactions are grouped by the subsystem or pathway that their identifiers have in BiGG, VMH, KEGG or MetaCyc, so a group may be only a fragment of its pathway.

1. Enoyl CoA hydratase  bacterial, EC 4.2.1.17
   2-Methylprop-2-enoyl-CoA + H2O + H+ <=> S 3 Hydroxyisobutyryl CoA C25H38N7O18P3S  (cytosol)

2. 3 hydroxyacyl CoA dehydrogenase
   3-Hydroxy-2-methylpropanoate + Nicotinamide adenine dinucleotide => H+ + S Methylmalonate semialdehyde + Nicotinamide adenine dinucleotide - reduced  (cytosol)

3. B-ketoacyl synthetase (n-C14:0), EC 2.3.1.41
   Acetyl-CoA + 17 H+ + 6 Malonyl CoA + 12 Nicotinamide adenine dinucleotide phosphate - reduced => 6 CO2 + 7 Coenzyme A + 5 H2O + 12 Nicotinamide adenine dinucleotide phosphate + Tetradecanoate (n-C14:0)  (cytosol)
   Genes: (k79_611_158 and k79_611_160 and k79_611_161 and k79_611_162) or (k79_611_158 and k79_611_160 and k79_611_161 and k79_611_162 and k79_611_163)

Genes: k79_611_158, k79_611_160, k79_611_161, k79_611_162, k79_611_163

Subsystem: Lipids